Clostridium_sp_M62 (aitorres2/Analysis-of-Metabolic-Interactions-in-a-Synthetic-Consortium-Including-Butyrogenic-Gut-Microbes): D-xylose degradation II
Organism: an organism or community that the file does not name
3 reactions and 3 genes.

- NADP + Xylitol ⇌ H+ + NADPH + Xylose in the cytosol. Xylitol:NADP+ oxidoreductase (EC 1.1.1.307), encoded by contig_15_91970_92809 or contig_16_248654_247806 or contig_16_252858_252055.
- NADP + Xylitol ⇌ H+ + NADPH + alpha-D-Xylose in the cytosol. xylitol:NADP+ oxidoreductase (EC 1.1.1.307), encoded by contig_15_91970_92809 or contig_16_248654_247806 or contig_16_252858_252055.
- NADP + Xylitol ⇌ H+ + NADPH + beta-D-Xylose in the cytosol. xylitol:NADP+ oxidoreductase (EC 1.1.1.307), encoded by contig_15_91970_92809 or contig_16_248654_247806 or contig_16_252858_252055.